One subsystem of AGORA2 Escherichia coli KTE61, a genome-scale metabolic model of Escherichia coli KTE61, version 2.01: 3 reactions and 2 genes.

- 6,7-dihydrobiopterin + H+ + NADH → NAD+ + 5,6,7,8-tetrahydrobiopterin in the cytosol. 6, 7-Dihydropteridine Reductase (EC 1.5.1.34), encoded by A1SU_RS19505.
- GTP + H2O → 7,8-dihydroneopterin 3-triphosphate(4-) + Formate + H+ in the cytosol. GTP Cyclohydrolase I (EC 3.5.4.16), encoded by 1182668.3.2386_1.peg.
- 6,7-dihydrobiopterin + H+ + NADPH → NADP+ + 5,6,7,8-tetrahydrobiopterin in the cytosol. NADPH:6, 7-Dihydropteridine Oxidoreductase Ec:1.5.1.34, encoded by A1SU_RS19505.

Subsystem: Tetrahydrobiopterin metabolism